Glyoxylate and dicarboxylate metabolism in Bacillus cereus VD156
Subsystem of AGORA2 Bacillus cereus VD156, a genome-scale metabolic model of Bacillus cereus VD156, version 2.01. It holds 13 reactions and 23 genes.

reaction | equation | compartment | EC | gene rule | PMID
2H3OGL: 2-Hydroxy-3-oxoadipate glyoxylate-lyase (carboxylating) | 2-Hydroxy-3-oxoadipate + CO2 ⇌ 2-Oxoglutarate + glyoxylate + H+ | cytosol | - | IK7_RS03535 or WP_001059227.1 | -
GLFRDO: glu-L[c]:ferredoxin oxidoreductase (transaminating) | Oxidized ferredoxin + 2 L-glutamate ⇌ 2-Oxoglutarate + Reduced ferredoxin + L-glutamine | cytosol | 1.4.7.1 | 1053239.3.2027_5.peg | -
GLXO1: Glyoxylate Oxidase | glyoxylate + H2O + NAD+ → 2 H+ + NADH + oxalate(2-) | cytosol | - | WP_000028373.1 or IK7_RS22085 or IK7_RS10745 or WP_000716479.1 | -
GLXOR: Glyoxylate:NADP+ oxidoreductase (CoA-oxalylating) | CoA + glyoxylate + NADP+ ⇌ NADPH + oxalyl-CoA | cytosol | - | WP_001081134.1 or WP_000840681.1 | -
GLXS: Glyoxylate synthase, reversible | CoA + H+ + L-malate ⇌ Acetyl-CoA + glyoxylate + H2O | cytosol | 2.3.3.9 | 1053239.3.6343_44.peg | -
GLYCLTDx: Glycolate dehydrogenase (NAD) | glyoxylate + H+ + NADH → glycolate + NAD+ | cytosol | 1.1.1.26 | ((IK7_RS03280 or IK7_RS21420) and (IK7_RS21420 or IK7_RS03280)) or (IK7_RS03280 or IK7_RS21420) | -
GLYCTO1: Glycolate oxidase | glycolate + O2 → glyoxylate + Hydrogen peroxide | cytosol | 1.1.3.15 | WP_000209646.1 or (unknown gene and IK7_RS22030) | -
GLYCLTDy: Glycolate Dehydrogenase (NADP) | glyoxylate + H+ + NADPH → glycolate + NADP+ | cytosol | 1.1.1.79 | (IK7_RS03280 or IK7_RS21420) and (IK7_RS21420 or IK7_RS03280) | -
3HBCOAOX: (R)-3-Hydroxybutanoyl-CoA:NADP+ oxidoreductase | (R)-3-hydroxybutanoyl-CoA(4-) + NADP+ ⇌ Acetoacetyl-CoA + H+ + NADPH | cytosol | - | (IK7_RS21930 or WP_000250407.1) or (WP_000250407.1 or IK7_RS21930) | -
FDH: Formate Dehydrogenase | Formate + NAD+ → CO2 + NADH | cytosol | 1.2.1.2 | (IK7_RS25365 or IK7_RS10650) or (IK7_RS10665 or IK7_RS25360) | -
PGLYCP: Phosphoglycolate Phosphatase | 2-phosphonatoglycolate(3-) + H2O → glycolate + phosphate | cytosol | 3.1.3.18 | WP_000278478.1 or IK7_RS17485 | -
TRSAR: tartronate semialdehyde reductase irreversible | 2-Hydroxy-3-oxopropanoate + H+ + NADH → D-glycerate + NAD+ | cytosol | - | IK7_RS08010 or IK7_RS08010 | -
TRSARry: tartronate semialdehyde reductase, NADP | 2-Hydroxy-3-oxopropanoate + H+ + NADPH ⇌ D-glycerate + NADP+ | cytosol | 1.1.1.60 | IK7_RS08010 or IK7_RS08010 | -

Genes: IK7_RS03535, WP_001059227.1, IK7_RS21930, WP_000250407.1, IK7_RS25365, IK7_RS10650, IK7_RS10665, IK7_RS25360, 1053239.3.2027_5.peg, WP_000028373.1, IK7_RS22085, IK7_RS10745, WP_000716479.1, WP_001081134.1, WP_000840681.1, 1053239.3.6343_44.peg, IK7_RS03280, IK7_RS21420, WP_000209646.1, IK7_RS22030, WP_000278478.1, IK7_RS17485, IK7_RS08010